Phosphatidylcholine Biosynthesis PC(18:3(9Z,12Z,15Z)/20:0) (SMP0086990, PW088009)

Organism: Rattus norvegicus
Category: Metabolite Pathway / Metabolic
Propagated by homology from PW015388

Steps
1. PS(18:3(9Z,12Z,15Z)/20:0) => PE(18:3(9Z,12Z,15Z)/20:0) + Carbon dioxide; catalyst: Phosphatidylserine decarboxylase proenzyme, mitochondrial (Pisd)
2. Transport: PE(18:3(9Z,12Z,15Z)/20:0) [Endoplasmic Reticulum Membrane] => PE(18:3(9Z,12Z,15Z)/20:0) [Mitochondrial membrane]
3. Transport: PE(18:3(9Z,12Z,15Z)/20:0) [Mitochondrial Inner Membrane] => PE(18:3(9Z,12Z,15Z)/20:0) [Mitochondrial membrane]
4. PE(18:3(9Z,12Z,15Z)/20:0) + S-Adenosylmethionine => S-Adenosylhomocysteine + PE-NMe(18:3(9Z,12Z,15Z)/20:0); catalyst: Phosphatidylethanolamine N-methyltransferase (Pemt)
5. PE-NMe(18:3(9Z,12Z,15Z)/20:0) + S-Adenosylmethionine => PE-NMe2(18:3(9Z,12Z,15Z)/20:0) + S-Adenosylhomocysteine; catalyst: Phosphatidylethanolamine N-methyltransferase (Pemt); EC 2.1.1.71
6. PE-NMe2(18:3(9Z,12Z,15Z)/20:0) + S-Adenosylmethionine => PC(18:3(9Z,12Z,15Z)/20:0) + S-Adenosylhomocysteine; catalyst: Phosphatidylethanolamine N-methyltransferase (Pemt); EC 2.1.1.71
7. Transport: PC(18:3(9Z,12Z,15Z)/20:0) [Endoplasmic Reticulum Membrane] => PC(18:3(9Z,12Z,15Z)/20:0) [Mitochondrial membrane]
8. Ethanolamine + Adenosine triphosphate => Adenosine diphosphate + Hydrogen Ion + O-Phosphoethanolamine; catalyst: Choline/ethanolamine kinase (Chka); EC 2.7.1.82
9. Cytidine triphosphate + O-Phosphoethanolamine => CDP-Ethanolamine + Pyrophosphate; catalyst: Ethanolamine-phosphate cytidylyltransferase (Pcyt2); EC 2.7.7.14
10. CDP-Ethanolamine + DG(18:3(9Z,12Z,15Z)/20:0/0:0) => Cytidine monophosphate + PE(18:3(9Z,12Z,15Z)/20:0); catalyst: Cholinephosphotransferase 1 (Chpt1)
11. Choline + Adenosine triphosphate => Adenosine diphosphate + Phosphorylcholine; catalyst: Choline/ethanolamine kinase (Chka)
12. Cytidine triphosphate + Phosphorylcholine => CDP-Choline + Pyrophosphate; catalyst: Choline-phosphate cytidylyltransferase (Pcyt1a); EC 2.7.7.15
13. DG(18:3(9Z,12Z,15Z)/20:0/0:0) + CDP-Choline => Cytidine monophosphate + PC(18:3(9Z,12Z,15Z)/20:0) + Hydrogen Ion; catalyst: Cholinephosphotransferase 1 (Chpt1)

Proteins
Phosphatidylethanolamine N-methyltransferase (Pemt, Q08388); Phosphatidylserine decarboxylase proenzyme, mitochondrial (Pisd, D3ZAW2); Choline-phosphate cytidylyltransferase A (Pcyt1a, P19836); Ethanolamine-phosphate cytidylyltransferase (Pcyt2, O88637); Choline kinase alpha (Chka, Q01134); Cholinephosphotransferase 1 (Chpt1, Q66H21)

Metabolites
Adenosine diphosphate; Adenosine triphosphate; CDP-Choline; CDP-Ethanolamine; Carbon dioxide; Choline; Cytidine monophosphate; Cytidine triphosphate; DG(18:3(9Z,12Z,15Z)/20:0/0:0); Ethanolamine; Hydrogen Ion; O-Phosphoethanolamine; PC(18:3(9Z,12Z,15Z)/20:0); PE(18:3(9Z,12Z,15Z)/20:0); PE-NMe(18:3(9Z,12Z,15Z)/20:0); PE-NMe2(18:3(9Z,12Z,15Z)/20:0); PS(18:3(9Z,12Z,15Z)/20:0); Phosphorylcholine; Pyrophosphate; S-Adenosylhomocysteine; S-Adenosylmethionine

Summary
Phosphatidylcholines (PC) are a class of phospholipids that incorporate a phosphocholine headgroup into a diacylglycerol backbone. They are the most abundant phospholipid in eukaryotic cell membranes and has both structural and signalling roles. In eukaryotes, there exist two phosphatidylcholine biosynthesis pathways: the Kennedy pathway and the methylation pathway. The Kennedy pathway begins with the direct phosphorylation of free choline into phosphocholine followed by conversion into CDP-choline and subsequently phosphatidylcholine. It is the major synthesis route in animals. The methylation pathway involves the 3 successive methylations of phosphatidylethanolamine to form phosphatidylcholine. The first reaction of the Kennedy pathway involves the cytosol-localized enzyme choline/ethanolamine kinase catalyzing the conversion of choline into phosphocholine. Second, choline-phosphate cytidylyltransferase, localized to the endoplasmic reticulum membrane, catalyzes the conversion of phosphocholine to CDP-choline. Last, choline/ethanolaminephosphotransferase catalyzes phosphatidylcholine biosynthesis from CDP-choline. It requires either magnesium or manganese ions as cofactors. A parallel Kennedy pathway forms phosphatidylethanolamine from ethanolamine - the only difference being a different enzyme, ethanolamine-phosphate cytidylyltransferase, catalyzing the second step. Phosphatidylethanolamine is also synthesized from phosphatidylserine in the mitochondrial membrane by phosphatidylserine decarboxylase. Phosphatidylethanolamine funnels into the methylation pathway in which phosphatidylethanolamine N-methyltransferase (PEMT) then catalyzes three sequential N-methylation steps to convert phosphatidylethanolamine to phosphatidylcholine. PEMT uses S-adenosyl-L-methionine as a methyl donor.

References
PMID 10493918, PMID 15489334, PMID 22673903, PMID 2166941, PMID 8381041